Glycerolipid metabolism - Coxiella burnetii CbuK_Q154
KEGG pathway cbc00561
Organism: Coxiella burnetii CbuK_Q154 (Prokaryotes > Bacteria > other Gammaproteobacteria > Coxiella)
Genes are placed on KEGG's reference pathway by orthology. The organism may not use every step.
Class: Metabolism > Lipid metabolism

Reactions
1-Acyl-sn-glycerol 3-phosphate => Phosphatidate. Phosphatidate + CoA <=> 1-Acyl-sn-glycerol 3-phosphate + Acyl-CoA (R02241, EC 2.3.1.51). Catalysed by 1-acyl-sn-glycerol-3-phosphate acyltransferase: CbuK_0217, CbuK_1047.
Glycerol => sn-Glycerol 3-phosphate. ATP + Glycerol <=> ADP + sn-Glycerol 3-phosphate (R00847, EC 2.7.1.30). Catalysed by glycerol kinase: glpK (CbuK_0905).
Acyl phosphate + sn-Glycerol 3-phosphate => 1-Acyl-sn-glycerol 3-phosphate. Acyl phosphate + sn-Glycerol 3-phosphate <=> 1-Acyl-sn-glycerol 3-phosphate + Orthophosphate (R12241, EC 2.3.1.275). Catalysed by acyl phosphate:glycerol-3-phosphate acyltransferase: CbuK_1100.
Acyl-[acyl-carrier protein] => Acyl phosphate. Acyl-[acyl-carrier protein] + Orthophosphate <=> Acyl phosphate + Acyl-carrier protein (R12240, EC 2.3.1.274). Catalysed by phosphate acyltransferase: plsX (CbuK_1368).
